One subsystem of NT5004 (franciscozorrilla/melanie_screen_GEMs), a genome-scale metabolic model of an organism or community that the file does not name: 29 reactions and 14 genes.
The model file names no subsystems; reactions are grouped by the subsystem or pathway that their identifiers have in BiGG, VMH, KEGG or MetaCyc, so a group may be only a fragment of its pathway.

reaction | equation | compartment | EC | gene rule | PMID
1,4-alpha-D-glucan transport via diffusion (extracellular to periplasm) irreversible | 1,4-alpha-D-glucan [extracellular space] → 1,4-alpha-D-glucan [periplasm] | several | 2.4.1.161 | - | -
3-methylbutanoic acid transport via diffusion (extracellular to periplasm) | 3-Methylbutanoic acid [extracellular space] ⇌ 3-Methylbutanoic acid [periplasm] | several | - | NZ_CP040530_1_1004 or NZ_CP040530_1_3925 | -
4-hydroxybenzaldehyde transport via diffusion (extracellular to periplasm) | 4-Hydroxybenzaldehyde [extracellular space] ⇌ 4-Hydroxybenzaldehyde [periplasm] | several | - | NZ_CP040530_1_1004 or NZ_CP040530_1_3925 | -
4-Hydroxybenzoate transport (extracellular) | 4-Hydroxybenzoate [extracellular space] ⇌ 4-Hydroxybenzoate [periplasm] | several | - | NZ_CP040530_1_1004 or NZ_CP040530_1_3925 | -
Arsenate transporter (extracellular to periplasm) | Arsenate [extracellular space] ⇌ Arsenate [periplasm] | several | - | NZ_CP040530_1_1004 or NZ_CP040530_1_3925 | -
Butanol transport via diffusion (extracellular to periplasm) | Butanol [extracellular space] ⇌ Butanol [periplasm] | several | - | NZ_CP040530_1_1004 or NZ_CP040530_1_3925 | -
Benzyl alcohol transport via diffusion (extraorganism to periplasm) | Benzyl alcohol [periplasm] ⇌ Benzyl alcohol [extracellular space] | several | - | NZ_CP040530_1_1004 or NZ_CP040530_1_3925 | -
Chloramphenicol transport via TolC system | Chloramphenicol [periplasm] + H+ [periplasm] → H+ [cytosol] + Chloramphenicol [extracellular space] | several | - | (NZ_CP040530_1_3014 and NZ_CP040530_1_3943) or (NZ_CP040530_1_1223 and NZ_CP040530_1_3015 and NZ_CP040530_1_3943) or (NZ_CP040530_1_3014 and NZ_CP040530_1_3015 and NZ_CP040530_1_3943) or (NZ_CP040530_1_3015 and NZ_CP040530_1_3943 and NZ_CP040530_1_657) | -
Cromate transport via diffusion (extracellular to periplasm) | Chromate [extracellular space] ⇌ Chromate [periplasm] | several | - | NZ_CP040530_1_1004 or NZ_CP040530_1_3925 | -
Deoxycytidine transport via diffusion (extracellular to periplasm) | Deoxycytidine [extracellular space] ⇌ Deoxycytidine [periplasm] | several | - | - | -
Deoxyuridine transport via diffusion (extracellular to periplasm) | Deoxyuridine [extracellular space] ⇌ Deoxyuridine [periplasm] | several | - | - | -
Ferric-dicitrate transport via ton system (extracellular) | Fe(III)dicitrate [extracellular space] + H+ [periplasm] → H+ [cytosol] + Fe(III)dicitrate [periplasm] | several | - | NZ_CP040530_1_526 or (NZ_CP040530_1_2998 and NZ_CP040530_1_3689 and NZ_CP040530_1_526) | -
Fe-enterobactin transport via ton system (extracellular) | Fe-enterobactin [extracellular space] + H+ [periplasm] → H+ [cytosol] + Fe-enterobactin [periplasm] | several | - | (NZ_CP040530_1_225 and NZ_CP040530_1_526) or (NZ_CP040530_1_2380 and NZ_CP040530_1_526) or (NZ_CP040530_1_2998 and NZ_CP040530_1_526) or (NZ_CP040530_1_225 and NZ_CP040530_1_2998 and NZ_CP040530_1_526) | -
Fusidic acid transport via TolC system | Fusidic acid [periplasm] + H+ [periplasm] → H+ [cytosol] + Fusidic acid [extracellular space] | several | - | (NZ_CP040530_1_3014 and NZ_CP040530_1_3943) or (NZ_CP040530_1_1223 and NZ_CP040530_1_3015 and NZ_CP040530_1_3943) or (NZ_CP040530_1_3014 and NZ_CP040530_1_3015 and NZ_CP040530_1_3943) or (NZ_CP040530_1_3015 and NZ_CP040530_1_3943 and NZ_CP040530_1_657) | -
Guanine transport via diffusion (extracellular to periplasm) | Guanine [extracellular space] ⇌ Guanine [periplasm] | several | - | NZ_CP040530_1_1004 or NZ_CP040530_1_3925 | -
4-hydroxyphenylacetate transport via diffusion (extracellular to periplasm) | 4-Hydroxyphenylacetate [extracellular space] ⇌ 4-Hydroxyphenylacetate [periplasm] | several | - | NZ_CP040530_1_3031 | -
MaltopentaoseMaltotriose transport via diffusion (extracellular to periplasm) irreversible | Maltopentaose [extracellular space] → Maltopentaose [periplasm] | several | - | - | -
MaltoseMaltotriose transport via diffusion (extracellular to periplasm) irreversible | Maltose [extracellular space] → Maltose [periplasm] | several | - | - | -
Nitrogen exchange, diffusion (extra-organism to periplasm) | Nitrogen [extracellular space] ⇌ Nitrogen [periplasm] | several | - | NZ_CP040530_1_1004 or NZ_CP040530_1_3925 | -
Oxalate:Formate antiporter (extracellular to periplasm) | Oxalate [extracellular space] ⇌ Oxalate [periplasm] | several | - | NZ_CP040530_1_1004 or NZ_CP040530_1_3925 | -
Protoheme transport irreversible out via diffusion (periplasm to extracellular) | Protoheme [periplasm] → Protoheme [extracellular space] | several | - | - | -
Propanol transport via diffusion (extracellular to periplasm) | 1-Propanol [extracellular space] ⇌ 1-Propanol [periplasm] | several | - | NZ_CP040530_1_1004 or NZ_CP040530_1_3925 | -
Salmochelin S4 Fe III transport via ton system extracellular | H+ [periplasm] + Salmochelin-S4-Fe-III [extracellular space] → H+ [cytosol] + Salmochelin-S4-Fe-III [periplasm] | several | - | NZ_CP040530_1_2380 or (NZ_CP040530_1_225 and NZ_CP040530_1_526) or (NZ_CP040530_1_2380 and NZ_CP040530_1_526) or (NZ_CP040530_1_3204 and NZ_CP040530_1_526) | -
Toluene  outer membrane porin transport | Toluene [extracellular space] ⇌ Toluene [periplasm] | several | - | NZ_CP040530_1_1004 or NZ_CP040530_1_3925 | -
Tetracycline transport via TolC system | H+ [periplasm] + Tetracycline [periplasm] → H+ [cytosol] + Tetracycline [extracellular space] | several | - | (NZ_CP040530_1_3014 and NZ_CP040530_1_3943) or (NZ_CP040530_1_1223 and NZ_CP040530_1_3015 and NZ_CP040530_1_3943) or (NZ_CP040530_1_3014 and NZ_CP040530_1_3015 and NZ_CP040530_1_3943) or (NZ_CP040530_1_3015 and NZ_CP040530_1_3943 and NZ_CP040530_1_657) | -
Novobiocin transport via diffusion (extracellular to periplasm) | Novobiocin [extracellular space] ⇌ Novobiocin [periplasm] | several | - | none (spontaneous) | -
Novobiocin transport via TolC system | H+ [periplasm] + Novobiocin [periplasm] → H+ [cytosol] + Novobiocin [extracellular space] | several | - | (NZ_CP040530_1_3014 and NZ_CP040530_1_3943) or (NZ_CP040530_1_1223 and NZ_CP040530_1_3015 and NZ_CP040530_1_3943) or (NZ_CP040530_1_3014 and NZ_CP040530_1_3015 and NZ_CP040530_1_3943) or (NZ_CP040530_1_3015 and NZ_CP040530_1_3943 and NZ_CP040530_1_657) | -
Rifampin transport via diffusion (extracellular to periplasm) | Rifampin [extracellular space] ⇌ Rifampin [periplasm] | several | - | none (spontaneous) | -
Rifampin transport via TolC system | H+ [periplasm] + Rifampin [periplasm] → H+ [cytosol] + Rifampin [extracellular space] | several | - | (NZ_CP040530_1_3014 and NZ_CP040530_1_3943) or (NZ_CP040530_1_1223 and NZ_CP040530_1_3015 and NZ_CP040530_1_3943) or (NZ_CP040530_1_3014 and NZ_CP040530_1_3015 and NZ_CP040530_1_3943) or (NZ_CP040530_1_3015 and NZ_CP040530_1_3943 and NZ_CP040530_1_657) | -

Subsystem: Transport, Outer Membrane